Path2Models BMID000000141894: Citrate cycle (TCA cycle)
Organism: Clostridium difficile (strain R20291)
18 reactions and 27 genes.
The model assigns no subsystems; reactions are grouped by the KEGG pathway of their KEGG reaction, so a group may be only a fragment of its pathway. Arrows are two-way because the pipeline did not curate directions.

reaction | equation | compartment | EC | gene rule | PMID
MNXR2338_i: (S)-malate hydro-lyase (fumarate-forming) | H2O + fumarate(2-) <=> (S)-malate | intracellular | 4.2.1.2 | CDR20291_0856 or CDR20291_0857 or MetaCyc_GJP4_931_MONOMER or MetaCyc_GJP4_932_MONOMER | -
MNXR3464_i: (S)-malate:NAD+ oxidoreductase | H(+) + NADH(2-) + oxaloacetate <=> NAD(+) + (S)-malate | intracellular | 1.1.1.299, 1.1.1.37, 1.1.1.38 | - | -
MNXR60456_i: enzyme N6-(dihydrolipoyl)lysine:NAD+ oxidoreductase | H(+) + NADH(2-) + Enzyme N6-(lipoyl)lysine <=> dihydrolipoylprotein + NAD(+) | intracellular | 1.8.1.4 | CDR20291_0028 or CDR20291_0650 or CDR20291_0114 or CDR20291_0115 or CDR20291_0116 or CDR20291_0117 or CDR20291_2103 or CDR20291_2104 or CDR20291_2106 or CDR20291_0025 or CDR20291_0026 or CDR20291_0027 | -
MNXR15075_i: acetyl-CoA:enzyme N6-(dihydrolipoyl)lysine S-acetyltransferase | dihydrolipoylprotein + acetyl-CoA(4-) <=> CoA + [Dihydrolipoyllysine-residue acetyltransferase] S-acetyldihydrolipoyllysine | intracellular | 2.3.1.12 | CDR20291_0027 or CDR20291_0025 or CDR20291_0026 or CDR20291_0028 or CDR20291_0650 | -
MNXR59470_i: R03270 | H(+) + [Dihydrolipoyllysine-residue acetyltransferase] S-acetyldihydrolipoyllysine + Thiamine diphosphate <=> 2-Hydroxyethyl-ThPP + Enzyme N6-(lipoyl)lysine | intracellular | 1.2.4.1 | CDR20291_0025 or CDR20291_0026 or CDR20291_0027 or CDR20291_0028 or CDR20291_0650 | -
MNXR59103_i: pyruvate:thiamin diphosphate acetaldehydetransferase (decarboxylating) | H(+) + H(+) + pyruvate + Thiamine diphosphate <=> CO(2) + 2-Hydroxyethyl-ThPP | intracellular | 1.2.4.1, 2.2.1.6, 4.1.1.1 | CDR20291_0025 or CDR20291_0026 or CDR20291_1414 or CDR20291_0027 or CDR20291_0028 or CDR20291_0650 | -
MNXR3972_i: 2-oxoglutarate:ferredoxin oxidoreductase (decarboxylating) | 2 H(+) + CO(2) + 2 reduced ferredoxin + succinyl-CoA(5-) <=> CoA + 2 oxidized ferredoxin + 2-oxoglutarate | intracellular | 1.2.7.3 | CDR20291_0114 or CDR20291_0115 or CDR20291_0116 or CDR20291_0117 or CDR20291_2103 or CDR20291_2104 or CDR20291_2106 or CDR20291_0028 or CDR20291_0650 | -
MNXR31728_i: Isocitrate:NAD+ oxidoreductase (decarboxylating) | NAD(+) + isocitrate(3-) <=> NADH(2-) + CO(2) + 2-oxoglutarate | intracellular | 1.1.1.286, 1.1.1.41 | CDR20291_0764 | -
MNXR59171_i: R00621 | 2 H(+) + 2-oxoglutarate + Thiamine diphosphate <=> CO(2) + 3-Carboxy-1-hydroxypropyl-ThPP | intracellular | 1.2.4.2 | CDR20291_0028 or CDR20291_0114 or CDR20291_0115 or CDR20291_0116 or CDR20291_0117 or CDR20291_0650 or CDR20291_2103 or CDR20291_2104 or CDR20291_2106 | -
MNXR59473_i: R03316 | [Dihydrolipoyllysine-residue succinyltransferase] S-succinyldihydrolipoyllysine + Thiamine diphosphate <=> 3-Carboxy-1-hydroxypropyl-ThPP + Enzyme N6-(lipoyl)lysine | intracellular | 1.2.4.2 | CDR20291_0028 or CDR20291_0114 or CDR20291_0115 or CDR20291_0116 or CDR20291_0117 or CDR20291_0650 or CDR20291_2103 or CDR20291_2104 or CDR20291_2106 | -
MNXR56605_i: pyruvate:ferredoxin 2-oxidoreductase (CoA-acetylating) | H(+) + CO(2) + reduced ferredoxin + acetyl-CoA(4-) <=> CoA + oxidized ferredoxin + pyruvate | intracellular | 1.2.7.-, 1.2.7.1 | CDR20291_2570 or CDR20291_0025 or CDR20291_0026 or CDR20291_0027 or CDR20291_0028 or CDR20291_0650 or CDR20291_0687 or CDR20291_0951 or CDR20291_3143 | -
MNXR4112_i: Pyruvate:carbon-dioxide ligase (ADP-forming) | pyruvate + ATP + bicarbonate <=> H(+) + oxaloacetate + ADP + phosphate | intracellular | 6.4.1.1 | CDR20291_0010 or MetaCyc_GJP4_62_MONOMER | -
MNXR1298_i: acetyl-CoA:oxaloacetate C-acetyltransferase (thioester-hydrolysing) | H2O + acetyl-CoA(4-) + oxaloacetate <=> H(+) + CoA + citrate | intracellular | 2.3.3.1, 2.3.3.3, 4.1.3.7 | - | -
MNXR443_i: citrate hydro-lyase (cis-aconitate-forming) | H2O + cis-aconitate(3-) <=> citrate | intracellular | 4.2.1.3, 4.2.1.4 | CDR20291_0763 or MetaCyc_GJP4_838_MONOMER | -
MNXR5404_i: oxalosuccinate carboxy-lyase (2-oxoglutarate-forming) | H(+) + oxalatosuccinate(3-) <=> CO(2) + 2-oxoglutarate | intracellular | 1.1.1.41, 1.1.1.42, 4.1.1.- | CDR20291_0764 or MetaCyc_GJP4_839_MONOMER | -
MNXR15076_i: succinyl-CoA:enzyme N6-(dihydrolipoyl)lysine S-succinyltransferase | dihydrolipoylprotein + succinyl-CoA(5-) <=> CoA + [Dihydrolipoyllysine-residue succinyltransferase] S-succinyldihydrolipoyllysine | intracellular | 2.3.1.61 | CDR20291_0028 or CDR20291_0114 or CDR20291_0115 or CDR20291_0116 or CDR20291_0117 or CDR20291_0650 or CDR20291_2103 or CDR20291_2104 or CDR20291_2106 | -
MNXR30609_i: isocitrate hydro-lyase (cis-aconitate-forming) | H2O + cis-aconitate(3-) <=> isocitrate(3-) | intracellular | 4.2.1.3 | CDR20291_0763 | -
MNXR35657_i: Isocitrate:NADP+ oxidoreductase | H(+) + oxalatosuccinate(3-) + NADPH <=> NADP(+) + isocitrate(3-) | intracellular | 1.1.1.42 | CDR20291_0764 | -

Genes: CDR20291_0025, CDR20291_0026, CDR20291_1414, CDR20291_0027, CDR20291_0028, CDR20291_0650, CDR20291_0114, CDR20291_0115, CDR20291_0116, CDR20291_0117, CDR20291_2103, CDR20291_2104, CDR20291_2106, CDR20291_0764, CDR20291_0856, CDR20291_0857, MetaCyc_GJP4_931_MONOMER, MetaCyc_GJP4_932_MONOMER, CDR20291_0763, MetaCyc_GJP4_838_MONOMER, CDR20291_0010, MetaCyc_GJP4_62_MONOMER, CDR20291_2570, CDR20291_0687, CDR20291_0951, CDR20291_3143, MetaCyc_GJP4_839_MONOMER